Biosynthesis of secondary metabolites - Cucurbita maxima (winter squash) (part 4 of 5)
KEGG pathway cmax01110
Organism: Cucurbita maxima (winter squash) (Eukaryotes > Plants > Eudicots > Cucumber family)
Derived from the reference map by orthology, which does not show that the pathway is active here.

Further reactions
  Dimethylallyl diphosphate <=> N6-(delta2-Isopentenyl)-adenosine 5'-monophosphate. Dimethylallyl diphosphate + AMP <=> Diphosphate + N6-(delta2-Isopentenyl)-adenosine 5'-monophosphate (R04038, EC 2.5.1.27). Catalysed by adenylate dimethylallyltransferase (cytokinin synthase): 111466978, 111467363, 111470452, 111470933, 111472279, 111475399, 111480109, 111486565, 111486604, 111488830, 111489858, 111494482, 111497849, 111499016.
  N6-(delta2-Isopentenyl)-adenosine 5'-monophosphate <=> trans-Zeatin riboside monophosphate. N6-(delta2-Isopentenyl)-adenosine 5'-monophosphate + [Reduced NADPH---hemoprotein reductase] + Oxygen <=> trans-Zeatin riboside monophosphate + [Oxidized NADPH---hemoprotein reductase] + H2O (R08055). Catalysed by cytokinin trans-hydroxylase: 111482203, 111487109, 111488993, 111492562.
  Dihydrozeatin <=> Dihydrozeatin-O-glucoside. Dihydrozeatin + UDP-glucose <=> Dihydrozeatin-O-glucoside + UDP (R08076, EC 2.4.1.-). Catalysed by UDP-glucosyltransferase 73C: 111477611, 111481626, 111481633, 111498568, 111498569, 111498570, 111498689.
  N6-(Delta2-Isopentenyl)-adenine <=> Adenine. N6-(Delta2-Isopentenyl)-adenine + H2O + Acceptor <=> Adenine + 3-Methyl-2-butenal + Reduced acceptor (R05708, EC 1.5.99.12). Catalysed by cytokinin dehydrogenase: 111465505, 111465981, 111466785, 111467189, 111477202, 111481206, 111482266, 111485168, 111485172, 111485722, 111492293, 111493700, 111496174, 111496957.
  Dimethylallyl diphosphate <=> Isopentenyladenosine-5'-triphosphate. Dimethylallyl diphosphate + ATP <=> Isopentenyladenosine-5'-triphosphate + Diphosphate (R08051, EC 2.5.1.112). Catalysed by adenylate dimethylallyltransferase (cytokinin synthase): 111466978, 111467363, 111470452, 111470933, 111472279, 111475399, 111480109, 111486565, 111486604, 111488830, 111489858, 111494482, 111497849, 111499016.
  Isopentenyladenosine-5'-triphosphate <=> trans-Zeatin riboside triphosphate. Isopentenyladenosine-5'-triphosphate + [Reduced NADPH---hemoprotein reductase] + Oxygen <=> trans-Zeatin riboside triphosphate + [Oxidized NADPH---hemoprotein reductase] + H2O (R08053). Catalysed by cytokinin trans-hydroxylase: 111482203, 111487109, 111488993, 111492562.
  Dimethylallyl diphosphate <=> 1-Hydroxy-2-methyl-2-butenyl 4-diphosphate. Dimethylallyl diphosphate + 2 Oxidized ferredoxin + H2O <=> 1-Hydroxy-2-methyl-2-butenyl 4-diphosphate + 2 Reduced ferredoxin + 2 H+ (R08210, EC 1.17.7.4). Catalysed by 4-hydroxy-3-methylbut-2-en-1-yl diphosphate reductase: 111470927, 111484238.
  Menaquinone <=> Menaquinol. Menaquinone + H+ + NADH <=> Menaquinol + NAD+ (R02964, EC 1.6.5.2). Catalysed by NAD(P)H dehydrogenase (quinone): 111477716, 111478494, 111483307, 111489143, 111496711, 111499894, 111499986.
  Phylloquinol <=> Phylloquinone. Phylloquinone + NADH + H+ <=> Phylloquinol + NAD+ (R03816, EC 1.6.5.2). Catalysed by NAD(P)H dehydrogenase (quinone): 111477716, 111478494, 111483307, 111489143, 111496711, 111499894, 111499986.
  L-Glutamate <=> 2-Oxoglutarate. 2 L-Glutamate + NAD+ <=> L-Glutamine + 2-Oxoglutarate + NADH + H+ (R00093, EC 1.4.1.14). Catalysed by glutamate synthase (NADH): 111467407, 111482791.
  2-Oxoglutarate <=> Succinyl-CoA. 2-Oxoglutarate + CoA + NAD+ <=> Succinyl-CoA + CO2 + NADH + H+ (R08549, EC 1.2.1.105). Catalysed by 2-oxoglutarate dehydrogenase E1 component: 111476586, 111477332, 111489009; dihydrolipoyl dehydrogenase: 111470800, 111494297, 111499118; 2-oxoglutarate dehydrogenase E2 component (dihydrolipoamide succinyltransferase): 111476401, 111480576.
  L-Glutamate <=> L-Glutamyl 5-phosphate. ATP + L-Glutamate <=> ADP + L-Glutamyl 5-phosphate (R00239, EC 2.7.2.11). Catalysed by delta-1-pyrroline-5-carboxylate synthetase: 111481470, 111487661, 111489663.
  L-Glutamate <=> N-Acetyl-L-glutamate. Acetyl-CoA + L-Glutamate <=> CoA + N-Acetyl-L-glutamate (R00259, EC 2.3.1.1). Catalysed by glutamate N-acetyltransferase / amino-acid N-acetyltransferase: 111481388; amino-acid N-acetyltransferase: 111477780, 111496888.
  N-Acetyl-L-glutamate <=> N-Acetyl-L-glutamate 5-phosphate. ATP + N-Acetyl-L-glutamate <=> ADP + N-Acetyl-L-glutamate 5-phosphate (R02649, EC 2.7.2.8). Catalysed by acetylglutamate kinase: 111492351, 111495616.
  Uroporphyrinogen I <=> Coproporphyrinogen I. Uroporphyrinogen I <=> Coproporphyrinogen I + 4 CO2 (R04972, EC 4.1.1.37). Catalysed by uroporphyrinogen decarboxylase: 111482602, 111482666, 111491299.
  Coproporphyrinogen III <=> Coproporphyrin III. Coproporphyrinogen III + 3 Oxygen <=> Coproporphyrin III + 3 Hydrogen peroxide (R04178, EC 1.3.3.15). Catalysed by protoporphyrinogen/coproporphyrinogen III oxidase: 111487440, 111488903, 111488904, 111489213.
  Protoporphyrin <=> Magnesium protoporphyrin. ATP + Protoporphyrin + Magnesium cation + H2O <=> ADP + Orthophosphate + Magnesium protoporphyrin + 2 H+ (R03877, EC 6.6.1.1). Catalysed by magnesium chelatase subunit H: 111467147; magnesium chelatase subunit D: 111483736; magnesium chelatase subunit I: 111478587.
  Magnesium protoporphyrin <=> Magnesium protoporphyrin monomethyl ester. S-Adenosyl-L-methionine + Magnesium protoporphyrin <=> S-Adenosyl-L-homocysteine + Magnesium protoporphyrin monomethyl ester (R04237, EC 2.1.1.11). Catalysed by magnesium-protoporphyrin O-methyltransferase: 111484791.
  Magnesium protoporphyrin monomethyl ester <=> 13(1)-Hydroxy-magnesium-protoporphyrin IX 13-monomethyl ester. Magnesium protoporphyrin monomethyl ester + NADPH + H+ + Oxygen <=> 13(1)-Hydroxy-magnesium-protoporphyrin IX 13-monomethyl ester + NADP+ + H2O (R06265, EC 1.14.13.81). Catalysed by magnesium-protoporphyrin IX monomethyl ester (oxidative) cyclase: 111466024, 111478142.
  13(1)-Hydroxy-magnesium-protoporphyrin IX 13-monomethyl ester <=> 13(1)-Oxo-magnesium-protoporphyrin IX 13-monomethyl ester. 13(1)-Hydroxy-magnesium-protoporphyrin IX 13-monomethyl ester + NADPH + H+ + Oxygen <=> 13(1)-Oxo-magnesium-protoporphyrin IX 13-monomethyl ester + NADP+ + 2 H2O (R06266, EC 1.14.13.81). Catalysed by magnesium-protoporphyrin IX monomethyl ester (oxidative) cyclase: 111466024, 111478142.
  13(1)-Oxo-magnesium-protoporphyrin IX 13-monomethyl ester <=> Divinylprotochlorophyllide. 13(1)-Oxo-magnesium-protoporphyrin IX 13-monomethyl ester + NADPH + H+ + Oxygen <=> Divinylprotochlorophyllide + NADP+ + 2 H2O (R06267, EC 1.14.13.81). Catalysed by magnesium-protoporphyrin IX monomethyl ester (oxidative) cyclase: 111466024, 111478142.
  Heme <=> Heme O. Heme + H2O + trans,trans-Farnesyl diphosphate <=> Heme O + Diphosphate (R07411, EC 2.5.1.141). Catalysed by heme o synthase: 111473826, 111479701.
  Heme O <=> Heme A. Heme O + H2O + 2 Acceptor <=> Heme A + 2 Reduced acceptor (R07412, EC 1.17.99.9). Catalysed by heme a synthase: 111482650.
  Heme <=> Biliverdin. Heme + 6 Reduced ferredoxin + 3 Oxygen + 6 H+ <=> Biliverdin + Fe2+ + CO + 6 Oxidized ferredoxin + 3 H2O (R11579, EC 1.14.15.20). Catalysed by heme oxygenase (biliverdin-producing, ferredoxin): 111485249, 111500260.
  3-Phospho-D-glycerate <=> 3-Phospho-D-glyceroyl phosphate. ATP + 3-Phospho-D-glycerate <=> ADP + 3-Phospho-D-glyceroyl phosphate (R01512, EC 2.7.2.3). Catalysed by phosphoglycerate kinase: 111468404, 111481591, 111483926, 111486363, 111499738.
  3-Phospho-D-glycerate <=> 3-Phosphonooxypyruvate. 3-Phospho-D-glycerate + NAD+ <=> 3-Phosphonooxypyruvate + NADH + H+ (R01513, EC 1.1.1.95). Catalysed by D-3-phosphoglycerate dehydrogenase / 2-oxoglutarate reductase: 111479396, 111479899, 111482644, 111493010.
  L-Serine <=> Pyruvate. L-Serine <=> Pyruvate + Ammonia (R00220, EC 4.3.1.19). Catalysed by threonine dehydratase: 111471174, 111477608, 111477609.
  L-Serine <=> O-Phospho-L-serine. O-Phospho-L-serine + H2O <=> L-Serine + Orthophosphate (R00582, EC 3.1.3.3). Catalysed by phosphoserine phosphatase: 111470473.
  O-Phospho-L-serine <=> 3-Phosphonooxypyruvate. O-Phospho-L-serine + 2-Oxoglutarate <=> 3-Phosphonooxypyruvate + L-Glutamate (R04173, EC 2.6.1.52). Catalysed by phosphoserine aminotransferase: 111470134.
  L-Cystathionine <=> L-Homocysteine. L-Cystathionine + H2O <=> L-Homocysteine + Ammonia + Pyruvate (R01286, EC 4.4.1.13). Catalysed by cysteine-S-conjugate beta-lyase: 111466006.
  2-(2'-Methylthio)ethylmalic acid <=> 3-(2'-Methylthio)ethylmalic acid (R08620, EC 4.2.1.170). Catalysed by 3-isopropylmalate/(R)-2-methylmalate dehydratase large subunit: 111471179.
  2-Oxo-5-methylthiopentanoic acid <=> Homomethionine. 2-Oxo-5-methylthiopentanoic acid + L-Amino acid <=> Homomethionine + 2-Oxo acid (R08622, EC 2.6.1.-). Catalysed by branched-chain amino acid aminotransferase: 111478065, 111492027, 111496411, 111496740.
  L-Homocysteine <=> L-Methionine. 5-Methyltetrahydropteroyltri-L-glutamate + L-Homocysteine <=> Tetrahydropteroyltri-L-glutamate + L-Methionine (R04405, EC 2.1.1.14). Catalysed by 5-methyltetrahydropteroyltriglutamate--homocysteine methyltransferase: 111473439, 111473442, 111474318, 111479880, 111482249, 111485391.
  L-Homocysteine <=> L-Methionine. S-Methyl-L-methionine + L-Homocysteine <=> 2 L-Methionine (R11063, EC 2.1.1.10). Catalysed by homocysteine S-methyltransferase: 111467714, 111487630, 111488001, 111494830, 111499379.
  2-Phospho-D-glycerate <=> Phosphoenolpyruvate. 2-Phospho-D-glycerate <=> Phosphoenolpyruvate + H2O (R00658, EC 4.2.1.11). Catalysed by enolase 1/2/3: 111465484, 111471203, 111477992, 111482586, 111493370.
  2-Phospho-D-glycerate <=> 3-Phospho-D-glycerate (R01518, EC 5.4.2.11, 5.4.2.12). Catalysed by 2,3-bisphosphoglycerate-dependent phosphoglycerate mutase: 111495946, 111497455; 2,3-bisphosphoglycerate-independent phosphoglycerate mutase: 111465975, 111478204; 2,3-bisphosphoglycerate-dependent phosphoglycerate mutase: 111499700.
  Ammonia <=> L-Glutamine. L-Glutamine + H2O <=> L-Glutamate + Ammonia (R00256, EC 6.3.5.5). Catalysed by carbamoyl-phosphate synthase large subunit: 111476977, 111480508; carbamoyl-phosphate synthase small subunit: 111486271, 111499747.
  L-Proline <=> (S)-1-Pyrroline-5-carboxylate. L-Proline + NAD+ <=> (S)-1-Pyrroline-5-carboxylate + NADH + H+ (R01248, EC 1.5.1.2). Catalysed by pyrroline-5-carboxylate reductase: 111466079, 111467254.
  L-Proline <=> (S)-1-Pyrroline-5-carboxylate. L-Proline + NADP+ <=> (S)-1-Pyrroline-5-carboxylate + NADPH + H+ (R01251, EC 1.5.1.2). Catalysed by pyrroline-5-carboxylate reductase: 111466079, 111467254.
  L-Proline <=> (S)-1-Pyrroline-5-carboxylate. L-Proline + Quinone <=> (S)-1-Pyrroline-5-carboxylate + Hydroquinone (R01253, EC 1.5.5.2). Catalysed by proline dehydrogenase: 111487675, 111489341.
  ATP + Glycerol <=> ADP + sn-Glycerol 3-phosphate (R00847, EC 2.7.1.30). Catalysed by glycerol kinase: 111488147.
  Links sn-Glycerol 3-phosphate and Glycerol. sn-Glycerol 3-phosphate + H2O <=> Glycerol + Orthophosphate (R00841, EC 3.1.3.21). Catalysed by (DL)-glycerol-3-phosphatase: 111497173.
  ADP <=> ATP. ATP + H2O <=> ADP + Orthophosphate (R00086, EC 3.6.1.15, 3.6.1.5). Catalysed by apyrase: 111471351, 111493176; nucleoside-triphosphatase: 111470238; apyrase: 111466003, 111476496, 111478226.
  Links 1-Acylglycerol and Glycerol. 1-Acylglycerol + H2O <=> Glycerol + Fatty acid (R01351, EC 3.1.1.23). Catalysed by acylglycerol lipase: 111477621, 111489636, 111490147, 111495282, 111495780, 111495824.
  Links D-Glyceraldehyde and D-Glycerate. D-Glyceraldehyde + NAD+ + H2O <=> D-Glycerate + NADH + H+ (R01752, EC 1.2.1.3). Catalysed by aldehyde dehydrogenase (NAD+): 111477050, 111477051, 111480266, 111482755, 111490731, 111491755, 111496434, 111498024, 111499119; aldehyde dehydrogenase family 7 member A1: 111488616.
  Links Triacylglycerol and 1,2-Diacyl-sn-glycerol. Triacylglycerol + H2O <=> 1,2-Diacyl-sn-glycerol + Fatty acid (R02250, EC 3.1.1.3). Catalysed by TAG lipase / steryl ester hydrolase / phospholipase A2 / LPA acyltransferase: 111465930, 111467158.
  1,2-Diacyl-sn-glycerol <=> Phosphatidate. Phosphatidate + H2O <=> 1,2-Diacyl-sn-glycerol + Orthophosphate (R02239, EC 3.1.3.4). Catalysed by phosphatidate phosphatase LPIN: 111471119, 111482168, 111491862, 111496442, 111498586; diacylglycerol diphosphate phosphatase / phosphatidate phosphatase: 111467711, 111467806, 111479980, 111481688, 111481849, 111487629, 111489045.
  Phosphatidylserine <=> Phosphatidylethanolamine. Phosphatidylserine <=> Phosphatidylethanolamine + CO2 (R02055, EC 4.1.1.65). Catalysed by phosphatidylserine decarboxylase: 111467035, 111491226.
  Phosphatidylethanolamine <=> Phosphatidate. Phosphatidylethanolamine + H2O <=> Ethanolamine + Phosphatidate (R02051, EC 3.1.4.4). Catalysed by phospholipase D1/2: 111477987, 111491747, 111492040, 111492613, 111493365, 111493911, 111494170, 111494428, 111494587, 111497320, 111498336, 111499024, 111499069; phospholipase D3/4: 111476706.
  Phosphatidate <=> CDP-diacylglycerol. CTP + Phosphatidate <=> Diphosphate + CDP-diacylglycerol (R01799, EC 2.7.7.41). Catalysed by phosphatidate cytidylyltransferase: 111477920, 111490544, 111495668, 111497283, 111499269.
  Phosphatidylcholine <=> Phosphatidate. Phosphatidylcholine + H2O <=> Phosphatidate + Choline (R01310, EC 3.1.4.4). Catalysed by phospholipase D1/2: 111477987, 111491747, 111492040, 111492613, 111493365, 111493911, 111494170, 111494428, 111494587, 111497320, 111498336, 111499024, 111499069; phospholipase D3/4: 111476706.
  Phosphatidate <=> 1-Acyl-sn-glycerol 3-phosphate. Phosphatidate + CoA <=> 1-Acyl-sn-glycerol 3-phosphate + Acyl-CoA (R02241, EC 2.3.1.51). Catalysed by 1-acyl-sn-glycerol-3-phosphate acyltransferase: 111470558, 111472571; lysocardiolipin and lysophospholipid acyltransferase: 111486054, 111492287, 111496560; lysophospholipid acyltransferase: 111465025, 111498398; lysophosphatidic acid acyltransferase / lysophosphatidylinositol acyltransferase: 111467086, 111481661, 111492656; TAG lipase / steryl ester hydrolase / phospholipase A2 / LPA acyltransferase: 111465930, 111467158.
  Phosphatidylcholine <=> 1,2-Diacyl-sn-glycerol. Phosphatidylcholine + H2O <=> 1,2-Diacyl-sn-glycerol + Choline phosphate (R01312, EC 3.1.4.3). Catalysed by phospholipase C: 111484775, 111485424, 111494535, 111499460, 111500200.
  1,2-Diacyl-sn-glycerol <=> Phosphatidate. ATP + 1,2-Diacyl-sn-glycerol <=> ADP + Phosphatidate (R02240, EC 2.7.1.107). Catalysed by diacylglycerol kinase (ATP): 111468641, 111483277, 111484083, 111485730, 111492334, 111492833, 111495021.
  Links 1,2-Diacyl-sn-glycerol and Triacylglycerol. Phospholipid + 1,2-Diacyl-sn-glycerol <=> Lysophospholipid + Triacylglycerol (R05333, EC 2.3.1.158). Catalysed by phospholipid:diacylglycerol acyltransferase: 111484072, 111488585, 111494451.
  Links Triacylglycerol and 1,2-Diacyl-sn-glycerol. Triacylglycerol + CoA <=> 1,2-Diacyl-sn-glycerol + Acyl-CoA (R02251, EC 2.3.1.20). Catalysed by diacylglycerol O-acyltransferase 1: 111493820; diacylglycerol O-acyltransferase 2, plant: 111465195; diacylglycerol O-acyltransferase 3, plant: 111470783, 111479426; diacylglycerol/phytol O-acyltransferase: 111465459, 111482057, 111486638, 111493683.
  Links 1,2-Diacyl-sn-glycerol and Sulfoquinovosyldiacylglycerol. UDP-6-sulfoquinovose + 1,2-Diacyl-sn-glycerol <=> Sulfoquinovosyldiacylglycerol + UDP (R06867). Catalysed by sulfoquinovosyltransferase: 111470140, 111481930.
  Phosphatidylcholine <=> (9Z,12Z,15Z)-Octadecatrienoic acid. Phosphatidylcholine + H2O <=> 1-Acyl-sn-glycero-3-phosphocholine + (9Z,12Z,15Z)-Octadecatrienoic acid (R07859, EC 3.1.1.4). Catalysed by secretory phospholipase A2: 111472609; TAG lipase / steryl ester hydrolase / phospholipase A2 / LPA acyltransferase: 111465930, 111467158.
  Phosphatidylcholine <=> (9Z,12Z,15Z)-Octadecatrienoic acid. Phosphatidylcholine + H2O <=> 2-Acyl-sn-glycero-3-phosphocholine + (9Z,12Z,15Z)-Octadecatrienoic acid (R07860, EC 3.1.1.32). Catalysed by phospholipase A1: 111472900, 111474376, 111498066; phospholipase A1: 111472543, 111490406.
  Phosphatidylethanolamine <=> 1,2-Diacyl-sn-glycerol. Phosphatidylethanolamine + H2O <=> 1,2-Diacyl-sn-glycerol + Ethanolamine phosphate (R02052, EC 3.1.4.3, 3.1.4.62). Catalysed by phospholipase C: 111484775, 111485424, 111494535, 111499460, 111500200; ceramide phosphoethanolamine synthase / phosphatidylethanolamine phospholipase C: 111466255.
  Phosphatidyl-N-methylethanolamine <=> Phosphatidyl-N-dimethylethanolamine. S-Adenosyl-L-methionine + Phosphatidyl-N-methylethanolamine <=> S-Adenosyl-L-homocysteine + Phosphatidyl-N-dimethylethanolamine (R03424, EC 2.1.1.71). Catalysed by phosphatidyl-N-methylethanolamine N-methyltransferase: 111492722.
  Phosphatidyl-N-dimethylethanolamine <=> Phosphatidylcholine. S-Adenosyl-L-methionine + Phosphatidyl-N-dimethylethanolamine <=> S-Adenosyl-L-homocysteine + Phosphatidylcholine (R01320, EC 2.1.1.71). Catalysed by phosphatidyl-N-methylethanolamine N-methyltransferase: 111492722.
  Phosphatidylethanolamine <=> 1,2-Diacyl-sn-glycerol. CDP-ethanolamine + 1,2-Diacyl-sn-glycerol <=> CMP + Phosphatidylethanolamine (R02057, EC 2.7.8.1). Catalysed by ethanolaminephosphotransferase: 111480310, 111487513, 111489695.
  Phosphatidylserine <=> Phosphatidylethanolamine. Phosphatidylethanolamine + L-Serine <=> Phosphatidylserine + Ethanolamine (R07376, EC 2.7.8.29). Catalysed by phosphatidylserine synthase 2: 111467762, 111478458, 111487009, 111489342.
  ADP <=> ATP. ATP + NDP <=> ADP + Nucleoside triphosphate (R00331, EC 2.7.4.6). Catalysed by nucleoside-diphosphate kinase: 111472907, 111481322, 111489986, 111495146.
  L-Ornithine <=> L-Glutamate 5-semialdehyde. L-Ornithine + 2-Oxoglutarate <=> L-Glutamate 5-semialdehyde + L-Glutamate (R00667, EC 2.6.1.13). Catalysed by ornithine--oxo-acid transaminase: 111490420, 111495559.
  L-Glutamate 5-semialdehyde <=> L-Glutamyl 5-phosphate. L-Glutamate 5-semialdehyde + Orthophosphate + NADP+ <=> L-Glutamyl 5-phosphate + NADPH + H+ (R03313, EC 1.2.1.41). Catalysed by delta-1-pyrroline-5-carboxylate synthetase: 111481470, 111487661, 111489663.
  N-Acetyl-L-glutamate 5-semialdehyde <=> N-Acetyl-L-glutamate 5-phosphate. N-Acetyl-L-glutamate 5-semialdehyde + Orthophosphate + NADP+ <=> N-Acetyl-L-glutamate 5-phosphate + NADPH + H+ (R03443, EC 1.2.1.38). Catalysed by N-acetyl-gamma-glutamyl-phosphate reductase: 111499968.
  L-Ornithine <=> Putrescine. L-Ornithine <=> Putrescine + CO2 (R00670, EC 4.1.1.17). Catalysed by ornithine decarboxylase: 111496223, 111496226.
  N-Methylputrescine <=> 1-Methylpyrrolinium. N-Methylputrescine + Oxygen + H+ <=> 1-Methylpyrrolinium + Hydrogen peroxide + Ammonia (R04027, EC 1.4.3.21). Catalysed by primary-amine oxidase: 111485824, 111491661, 111497663, 111498880, 111498964, 111498965.
  S-Adenosylmethioninamine + Putrescine <=> Spermidine. S-Adenosylmethioninamine + Putrescine <=> 5'-Methylthioadenosine + Spermidine (R01920, EC 2.5.1.16). Catalysed by spermidine synthase: 111466453, 111467782, 111485649, 111491249, 111495031, 111497722.
  sn-Glycerol 3-phosphate <=> Glycerone phosphate. sn-Glycerol 3-phosphate + NAD+ <=> Glycerone phosphate + NADH + H+ (R00842, EC 1.1.1.8). Catalysed by glycerol-3-phosphate dehydrogenase (NAD+): 111467198, 111487070, 111488974, 111489027, 111491179.
  sn-Glycerol 3-phosphate <=> Glycerone phosphate. sn-Glycerol 3-phosphate + FAD <=> Glycerone phosphate + FADH2 (R00848, EC 1.1.5.3). Catalysed by glycerol-3-phosphate dehydrogenase: 111487199, 111489330.
  sn-Glycerol 3-phosphate <=> 1-Acyl-sn-glycerol 3-phosphate. sn-Glycerol 3-phosphate + Acyl-CoA <=> 1-Acyl-sn-glycerol 3-phosphate + CoA (R00851, EC 2.3.1.15). Catalysed by glycerol-3-phosphate O-acyltransferase 3/4: 111468221, 111486474; glycerol-3-phosphate acyltransferase: 111468458, 111470141, 111482216, 111486337, 111488787, 111489013, 111498052, 111499251.
  sn-Glycerol 3-phosphate <=> 2-Acyl-sn-glycerol 3-phosphate. sn-Glycerol 3-phosphate + Acyl-CoA <=> 2-Acyl-sn-glycerol 3-phosphate + CoA (R06872, EC 2.3.1.198). Catalysed by glycerol-3-phosphate acyltransferase: 111468458, 111470141, 111482216, 111486337, 111488787, 111489013, 111498052, 111499251.
  D-Ribulose 5-phosphate <=> D-Xylulose 5-phosphate (R01529, EC 5.1.3.1). Catalysed by ribulose-phosphate 3-epimerase: 111487815, 111488913, 111493142, 111495357.
  4-Hydroxy-3-polyprenylbenzoate <=> 3,4-Dihydroxy-5-polyprenylbenzoate. 4-Hydroxy-3-polyprenylbenzoate + 2 Reduced [2Fe-2S] ferredoxin + Oxygen + 2 H+ <=> 3,4-Dihydroxy-5-polyprenylbenzoate + 2 Oxidized [2Fe-2S] ferredoxin + H2O (R08770, EC 1.14.15.45). Catalysed by 4-hydroxy-3-polyprenylbenzoate 5-hydroxylase / 2-methoxy-6-polyprenylphenol 4-hydroxylase: 111483410.
  3,4-Dihydroxy-5-polyprenylbenzoate <=> 3-Methoxy-4-hydroxy-5-polyprenylbenzoate. 3,4-Dihydroxy-5-polyprenylbenzoate + S-Adenosyl-L-methionine <=> 3-Methoxy-4-hydroxy-5-polyprenylbenzoate + S-Adenosyl-L-homocysteine (R08771, EC 2.1.1.114). Catalysed by polyprenyldihydroxybenzoate methyltransferase / 3-demethylubiquinol 3-O-methyltransferase: 111469658.
  3-Methoxy-4-hydroxy-5-polyprenylbenzoate <=> 2-Polyprenyl-6-methoxyphenol. 3-Methoxy-4-hydroxy-5-polyprenylbenzoate <=> 2-Polyprenyl-6-methoxyphenol + CO2 (R08772, EC 4.1.1.130). Catalysed by 4-hydroxy-3-methoxy-5-polyprenylbenzoate decarboxylase: 111492219, 111496490.
  2-Polyprenyl-6-methoxyphenol <=> 2-Polyprenyl-6-methoxy-1,4-benzoquinone. 2-Polyprenyl-6-methoxyphenol + Oxygen <=> 2-Polyprenyl-6-methoxy-1,4-benzoquinone + H2O (R08773, EC 1.14.13.-). Catalysed by 4-hydroxy-3-polyprenylbenzoate 5-hydroxylase / 2-methoxy-6-polyprenylphenol 4-hydroxylase: 111483410.
  2-Polyprenyl-6-methoxy-1,4-benzoquinone <=> 2-Polyprenyl-3-methyl-6-methoxy-1,4-benzoquinone. 2-Polyprenyl-6-methoxy-1,4-benzoquinone + S-Adenosyl-L-methionine <=> 2-Polyprenyl-3-methyl-6-methoxy-1,4-benzoquinone + S-Adenosyl-L-homocysteine (R08774). Catalysed by 2-methoxy-6-polyprenyl-1,4-benzoquinol methylase: 111469409, 111486704.
  2-Polyprenyl-3-methyl-5-hydroxy-6-methoxy-1,4-benzoquinone <=> Ubiquinone. 2-Polyprenyl-3-methyl-5-hydroxy-6-methoxy-1,4-benzoquinone + S-Adenosyl-L-methionine <=> Ubiquinone + S-Adenosyl-L-homocysteine (R08781, EC 2.1.1.64). Catalysed by polyprenyldihydroxybenzoate methyltransferase / 3-demethylubiquinol 3-O-methyltransferase: 111469658.
  D-Fructose 6-phosphate <=> D-Fructose 1,6-bisphosphate. ATP + D-Fructose 6-phosphate <=> ADP + D-Fructose 1,6-bisphosphate (R00756, EC 2.7.1.11). Catalysed by 6-phosphofructokinase 1: 111469242, 111478077, 111482815, 111485178, 111486396, 111492688, 111498337.
  D-Fructose 1,6-bisphosphate <=> Glycerone phosphate + D-Glyceraldehyde 3-phosphate (R01068, EC 4.1.2.13). Catalysed by fructose-bisphosphate aldolase, class I: 111471215, 111476554, 111477896, 111480614, 111481682, 111484005, 111487011, 111489240, 111498313, 111499668.
  D-Glyceraldehyde 3-phosphate <=> Glycerone phosphate (R01015, EC 5.3.1.1). Catalysed by triosephosphate isomerase (TIM): 111484521, 111484585, 111499917, 111499918, 111500005.
  D-Glyceraldehyde 3-phosphate <=> 3-Phospho-D-glyceroyl phosphate. D-Glyceraldehyde 3-phosphate + Orthophosphate + NAD+ <=> 3-Phospho-D-glyceroyl phosphate + NADH + H+ (R01061, EC 1.2.1.12). Catalysed by glyceraldehyde 3-phosphate dehydrogenase (phosphorylating): 111468393, 111483781, 111486398, 111487500, 111488909, 111489983, 111489984, 111495144, 111499748.
  D-Glyceraldehyde 3-phosphate + D-Fructose 6-phosphate <=> D-Erythrose 4-phosphate + D-Xylulose 5-phosphate. D-Fructose 6-phosphate + D-Glyceraldehyde 3-phosphate <=> D-Erythrose 4-phosphate + D-Xylulose 5-phosphate (R01067, EC 2.2.1.1). Catalysed by transketolase: 111472718, 111479665, 111498984.
  D-Glyceraldehyde 3-phosphate + Sedoheptulose 7-phosphate <=> D-Xylulose 5-phosphate + D-Ribose 5-phosphate. Sedoheptulose 7-phosphate + D-Glyceraldehyde 3-phosphate <=> D-Ribose 5-phosphate + D-Xylulose 5-phosphate (R01641, EC 2.2.1.1). Catalysed by transketolase: 111472718, 111479665, 111498984.
  D-Ribose 5-phosphate <=> 5-Phospho-alpha-D-ribose 1-diphosphate. ATP + D-Ribose 5-phosphate <=> AMP + 5-Phospho-alpha-D-ribose 1-diphosphate (R01049, EC 2.7.6.1). Catalysed by ribose-phosphate pyrophosphokinase: 111465041, 111470638, 111491511, 111498414.
  D-Ribose 5-phosphate <=> D-Ribulose 5-phosphate (R01056, EC 5.3.1.6). Catalysed by ribose 5-phosphate isomerase A: 111465624, 111482812, 111487388, 111489500, 111490455, 111493733.
  D-Glyceraldehyde 3-phosphate + Sedoheptulose 7-phosphate <=> D-Erythrose 4-phosphate + D-Fructose 6-phosphate. Sedoheptulose 7-phosphate + D-Glyceraldehyde 3-phosphate <=> D-Erythrose 4-phosphate + D-Fructose 6-phosphate (R08575, EC 2.2.1.2). Catalysed by transaldolase: 111470689, 111480133, 111491082.
  D-Fructose 6-phosphate <=> D-Fructose 1,6-bisphosphate. D-Fructose 1,6-bisphosphate + H2O <=> D-Fructose 6-phosphate + Orthophosphate (R00762, EC 3.1.3.11). Catalysed by fructose-1,6-bisphosphatase I: 111465886, 111465887, 111470587, 111473878, 111478254, 111480624.
  D-Fructose 6-phosphate <=> D-Fructose 1,6-bisphosphate. Diphosphate + D-Fructose 6-phosphate <=> Orthophosphate + D-Fructose 1,6-bisphosphate (R00764, EC 2.7.1.90). Catalysed by diphosphate-dependent phosphofructokinase: 111474521, 111478001, 111480954, 111490400, 111495656, 111497221.
  2-Oxoadipate <=> Glutaryl-CoA. 2-Oxoadipate + CoA + NAD+ <=> Glutaryl-CoA + CO2 + NADH + H+ (R01933, EC 1.2.1.-). Catalysed by dihydrolipoyl dehydrogenase: 111470800, 111494297, 111499118; 2-oxoglutarate dehydrogenase E2 component (dihydrolipoamide succinyltransferase): 111476401, 111480576.
  L-2-Aminoadipate 6-semialdehyde <=> N6-(L-1,3-Dicarboxypropyl)-L-lysine. N6-(L-1,3-Dicarboxypropyl)-L-lysine + NAD+ + H2O <=> L-Glutamate + L-2-Aminoadipate 6-semialdehyde + NADH + H+ (R02313, EC 1.5.1.9). Catalysed by alpha-aminoadipic semialdehyde synthase: 111466259, 111484863.
  N6-(L-1,3-Dicarboxypropyl)-L-lysine <=> L-Lysine. N6-(L-1,3-Dicarboxypropyl)-L-lysine + NADP+ + H2O <=> L-Lysine + 2-Oxoglutarate + NADPH + H+ (R00716, EC 1.5.1.8). Catalysed by alpha-aminoadipic semialdehyde synthase: 111466259, 111484863.
  L-2-Aminoadipate <=> L-2-Aminoadipate 6-semialdehyde. L-2-Aminoadipate 6-semialdehyde + NAD+ + H2O <=> L-2-Aminoadipate + NADH + H+ (R03102, EC 1.2.1.31). Catalysed by aldehyde dehydrogenase family 7 member A1: 111488616.
  L-2-Aminoadipate <=> L-2-Aminoadipate 6-semialdehyde. L-2-Aminoadipate 6-semialdehyde + NADP+ + H2O <=> L-2-Aminoadipate + NADPH + H+ (R03103, EC 1.2.1.31). Catalysed by aldehyde dehydrogenase family 7 member A1: 111488616.
  Indole <=> L-Tryptophan. L-Serine + Indole <=> L-Tryptophan + H2O (R00674, EC 4.2.1.20). Catalysed by tryptophan synthase alpha chain: 111466992; tryptophan synthase beta chain: 111480575, 111490065; tryptophan synthase beta chain: 111489338.
  S-Adenosyl-L-methionine <=> S-Adenosylmethioninamine. S-Adenosyl-L-methionine + H+ <=> S-Adenosylmethioninamine + CO2 (R00178, EC 4.1.1.50). Catalysed by S-adenosylmethionine decarboxylase: 111468605, 111479298, 111481497, 111492585, 111493976, 111494461, 111499056.
  Gibberellin A9 <=> Gibberellin A51. Gibberellin A9 + 2-Oxoglutarate + Oxygen <=> Gibberellin A51 + Succinate + CO2 (R06337, EC 1.14.11.13). Catalysed by gibberellin 2beta-dioxygenase: 111478033, 111480835, 111481875, 111483149, 111483296, 111483364, 111484442, 111486865, 111488342, 111490445, 111495461, 111495575, 111497054, 111497847.
  Gibberellin A51 <=> Gibberellin A51-catabolite (R06343, EC 1.14.11.13). Catalysed by gibberellin 2beta-dioxygenase: 111478033, 111480835, 111481875, 111483149, 111483296, 111483364, 111484442, 111486865, 111488342, 111490445, 111495461, 111495575, 111497054, 111497847.
  L-Arginine <=> Urea + L-Ornithine. L-Arginine + H2O <=> L-Ornithine + Urea (R00551, EC 3.5.3.1). Catalysed by arginase: 111494518.
  L-Arginine <=> Agmatine. L-Arginine <=> Agmatine + CO2 (R00566, EC 4.1.1.19). Catalysed by arginine decarboxylase: 111484202, 111499538.
  Agmatine <=> N-Carbamoylputrescine. Agmatine + H2O <=> N-Carbamoylputrescine + Ammonia (R01416, EC 3.5.3.12). Catalysed by agmatine deiminase: 111465595.
  Isocitrate <=> 2-Oxoglutarate. Isocitrate + NAD+ <=> 2-Oxoglutarate + CO2 + NADH + H+ (R00709, EC 1.1.1.41). Catalysed by isocitrate dehydrogenase (NAD+): 111469830, 111471141, 111477663, 111477965, 111483775, 111497352.
  Isocitrate <=> Oxalosuccinate. Isocitrate + NADP+ <=> Oxalosuccinate + NADPH + H+ (R01899, EC 1.1.1.42). Catalysed by isocitrate dehydrogenase: 111487611, 111487821, 111489234, 111489818.
  Oxalosuccinate <=> 2-Oxoglutarate. Oxalosuccinate <=> 2-Oxoglutarate + CO2 (R00268, EC 1.1.1.42). Catalysed by isocitrate dehydrogenase: 111487611, 111487821, 111489234, 111489818.
  (S)-Malate <=> Fumarate. (S)-Malate <=> Fumarate + H2O (R01082, EC 4.2.1.2). Catalysed by fumarate hydratase, class II: 111482474, 111493132.
  D-Glucose 1-phosphate <=> ADP-glucose. ADP-glucose + H2O <=> AMP + D-Glucose 1-phosphate (R00951, EC 3.6.1.21). Catalysed by ADP-sugar diphosphatase: 111468947.
  D-Glucose 1-phosphate <=> alpha-D-Glucose 6-phosphate (R00959, EC 5.4.2.2). Catalysed by phosphoglucomutase: 111468945, 111472098, 111487591, 111490889.
  alpha-D-Glucose 6-phosphate <=> beta-D-Glucose 6-phosphate (R02739, EC 5.1.3.15, 5.3.1.9). Catalysed by glucose-6-phosphate 1-epimerase: 111468584, 111473344, 111473998, 111480078, 111480930, 111483425, 111492525, 111498730; glucose-6-phosphate isomerase: 111491918, 111495954, 111496419.
  beta-D-Glucose 6-phosphate <=> D-Glucono-1,5-lactone 6-phosphate. beta-D-Glucose 6-phosphate + NADP+ <=> D-Glucono-1,5-lactone 6-phosphate + NADPH + H+ (R02736, EC 1.1.1.363, 1.1.1.49). Catalysed by glucose-6-phosphate 1-dehydrogenase: 111467176, 111467193, 111486655, 111493753.
  D-Glucono-1,5-lactone 6-phosphate <=> 6-Phospho-D-gluconate. D-Glucono-1,5-lactone 6-phosphate + H2O <=> 6-Phospho-D-gluconate (R02035, EC 3.1.1.31). Catalysed by 6-phosphogluconolactonase: 111467333, 111472968, 111472969, 111478437, 111483055, 111491070.
  6-Phospho-D-gluconate <=> D-Ribulose 5-phosphate. 6-Phospho-D-gluconate + NADP+ <=> D-Ribulose 5-phosphate + CO2 + NADPH + H+ (R01528, EC 1.1.1.44). Catalysed by 6-phosphogluconate dehydrogenase: 111479805, 111483411, 111486926, 111489218, 111493227.
  6-Phospho-D-gluconate <=> D-Ribulose 5-phosphate. 6-Phospho-D-gluconate + NAD+ <=> D-Ribulose 5-phosphate + CO2 + NADH + H+ (R10221, EC 1.1.1.343). Catalysed by 6-phosphogluconate dehydrogenase: 111479805, 111483411, 111486926, 111489218, 111493227.
  beta-D-Glucose 6-phosphate <=> D-Glucono-1,5-lactone 6-phosphate. beta-D-Glucose 6-phosphate + NAD+ <=> D-Glucono-1,5-lactone 6-phosphate + NADH + H+ (R10907, EC 1.1.1.363). Catalysed by glucose-6-phosphate 1-dehydrogenase: 111467176, 111467193, 111486655, 111493753.
  alpha-D-Glucose 6-phosphate <=> beta-D-Fructose 6-phosphate (R02740, EC 5.3.1.9). Catalysed by glucose-6-phosphate isomerase: 111491918, 111495954, 111496419.
  alpha-D-Glucose 6-phosphate <=> D-Fructose 6-phosphate (R13199, EC 5.3.1.9). Catalysed by glucose-6-phosphate isomerase: 111491918, 111495954, 111496419.
  D-Glucose 1-phosphate <=> D-Glucose 6-phosphate (R08639, EC 5.4.2.2). Catalysed by phosphoglucomutase: 111468945, 111472098, 111487591, 111490889.
  D-Glucose 6-phosphate <=> D-Glucose. ATP + D-Glucose <=> ADP + D-Glucose 6-phosphate (R00299, EC 2.7.1.1). Catalysed by hexokinase: 111465510, 111466822, 111476773, 111477592, 111484000, 111485177, 111485426, 111490727, 111493878, 111499416.
  D-Gluconic acid <=> 6-Phospho-D-gluconate. ATP + D-Gluconic acid <=> ADP + 6-Phospho-D-gluconate (R01737, EC 2.7.1.12). Catalysed by gluconokinase: 111490938.
  D-Glucose 6-phosphate <=> D-Fructose 6-phosphate (R00771, EC 5.3.1.9). Catalysed by glucose-6-phosphate isomerase: 111491918, 111495954, 111496419.
  D-Glucose 6-phosphate <=> 1D-myo-Inositol 3-phosphate (R07324, EC 5.5.1.4). Catalysed by myo-inositol-1-phosphate synthase: 111478442, 111479750, 111483007.
  1D-myo-Inositol 3-phosphate <=> myo-Inositol. 1D-myo-Inositol 3-phosphate + H2O <=> myo-Inositol + Orthophosphate (R01187, EC 3.1.3.25). Catalysed by myo-inositol-1(or 4)-monophosphatase: 111495673; inositol-phosphate phosphatase / L-galactose 1-phosphate phosphatase: 111466554, 111478849, 111495495; inositol-phosphate phosphatase / L-galactose 1-phosphate phosphatase / histidinol-phosphatase: 111484263.
  1D-myo-Inositol 3-phosphate <=> myo-Inositol. ATP + myo-Inositol <=> ADP + 1D-myo-Inositol 3-phosphate (R07279, EC 2.7.1.64). Catalysed by 1D-myo-inositol 3-kinase: 111469415, 111492784.
  Starch <=> D-Glucose 1-phosphate. Starch + Orthophosphate <=> Amylose + D-Glucose 1-phosphate (R02111, EC 2.4.1.1). Catalysed by glycogen phosphorylase: 111467708, 111484428, 111493307, 111495753; 4-alpha-glucanotransferase: 111467152, 111470358.
  Starch <=> Maltose + Dextrin. Starch <=> Dextrin + Maltose (R02112, EC 3.2.1.1, 3.2.1.2). Catalysed by alpha-amylase: 111467335, 111476734, 111492635, 111492830; beta-amylase: 111466825, 111473192, 111475015, 111479093, 111479682, 111482707, 111485976, 111494201, 111498385, 111499127, 111499226, 111500288.
  Maltodextrin <=> Maltose. Maltodextrin + H2O <=> Maltose (R11262, EC 3.2.1.1, 3.2.1.2). Catalysed by alpha-amylase: 111467335, 111476734, 111492635, 111492830; beta-amylase: 111466825, 111473192, 111475015, 111479093, 111479682, 111482707, 111485976, 111494201, 111498385, 111499127, 111499226, 111500288.
  alpha,alpha-Trehalose <=> D-Glucose. alpha,alpha-Trehalose + H2O <=> 2 D-Glucose (R00010, EC 3.2.1.28). Catalysed by alpha,alpha-trehalase: 111491217.
  Naringenin <=> Eriodictyol. Naringenin + [Reduced NADPH---hemoprotein reductase] + Oxygen <=> Eriodictyol + [Oxidized NADPH---hemoprotein reductase] + H2O (R02442, EC 1.14.14.82). Catalysed by flavonoid 3'-monooxygenase: 111499893.
  Eriodictyol <=> Taxifolin. Eriodictyol + 2-Oxoglutarate + Oxygen <=> Taxifolin + Succinate + CO2 (R03640, EC 1.14.11.9). Catalysed by naringenin 3-dioxygenase: 111465227, 111498563.
  Taxifolin <=> Quercetin. Taxifolin + 2-Oxoglutarate + Oxygen <=> Quercetin + Succinate + CO2 + H2O (R02160, EC 1.14.20.6). Catalysed by flavonol synthase: 111486888, 111489355.
  Isoquercitrin <=> Quercetin 3-O-beta-D-glucosyl-(1->2)-beta-D-glucoside. Isoquercitrin + UDP-glucose <=> Quercetin 3-O-beta-D-glucosyl-(1->2)-beta-D-glucoside + UDP (R06812, EC 2.4.1.239). Catalysed by flavonol-3-O-glucoside/galactoside glucosyltransferase: 111468186, 111486602.
  Dihydromyricetin <=> Myricetin. Dihydromyricetin + 2-Oxoglutarate + Oxygen <=> Myricetin + Succinate + CO2 + H2O (R06539, EC 1.14.20.6). Catalysed by flavonol synthase: 111486888, 111489355.
